One subsystem of AGORA2 Staphylococcus aureus D30, a genome-scale metabolic model of Staphylococcus aureus D30, version 2.01: 9 reactions and 9 genes.

1. tRNA uracil 4-sulfurtransferase
   Adenylyl-[ThiS protein] + S-sulfanylcysteine-[IscS protein] + NADPH ⇌ AMP + HS-[IscS protein] + NADP+ + Thiocarboxy-[ThiS protein]  (cytosol)
   Genes: 455227.3.1059_21.peg

2. thiazole phosphate synthesis
   ATP + L-cysteine + 1-deoxy-D-xylulose 5-phosphate + L-tyrosine → 4-Hydroxy-benzyl alcohol + 4-Methyl-5-(2-phosphoethyl)-thiazole + L-alanine + AMP + CO2 + H2O + H+ + Diphosphate  (cytosol)
   Genes: unknown genes and SAD30_RS07995 and unknown genes
   MetaNetX MNXR69971

3. thiamine-phosphate diphosphorylase, EC 2.5.1.3
   2-Methyl-4-amino-5-hydroxymethylpyrimidine diphosphate + 4-Methyl-5-(2-phosphoethyl)-thiazole + H+ → Diphosphate + Thiamin monophosphate  (cytosol)
   Genes: SAD30_RS11110
   MetaNetX MNXR55960

4. Thiamine-phosphate diphosphorylase
   2-Methyl-4-amino-5-hydroxymethylpyrimidine diphosphate + 4-Methyl-5-[2-(phosphonooxy)ethyl]-1,3-thiazole-2-carboxylate + 2 H+ ⇌ CO2 + Diphosphate + Thiamin monophosphate  (cytosol)
   Genes: 455227.3.1288_5.peg

5. Thiamin Pyrophosphokinase (Ec 2.7.6.2)
   ATP + Thiamin → AMP + H+ + Thiamine diphosphate  (cytosol)
   Genes: SAD30_RS06115
   KEGG R00619; MetaNetX MNXR104886

6. thiaminase, EC 3.5.99.2
   H2O + Thiamin → 4-Amino-5-hydroxymethyl-2-methylpyrimidine + 4-Methyl-5-(2-hydroxyethyl)-thiazole + H+  (cytosol)
   Genes: SAD30_RS11095
   MetaNetX MNXR5106

7. hydroxymethylpyrimidine kinase (ATP), EC 2.7.1.49
   4-Amino-5-hydroxymethyl-2-methylpyrimidine + ATP → 4-Amino-2-methyl-5-phosphomethylpyrimidine + ADP + H+  (cytosol)
   Genes: SAD30_RS11100
   MetaNetX MNXR2985

8. phosphomethylpyrimidine kinase, EC 2.7.4.7
   4-Amino-2-methyl-5-phosphomethylpyrimidine + ATP → 2-Methyl-4-amino-5-hydroxymethylpyrimidine diphosphate + ADP  (cytosol)
   Genes: 455227.3.1286_18.peg
   MetaNetX MNXR69768

9. hydroxyethylthiazole kinase, EC 2.7.1.50
   4-Methyl-5-(2-hydroxyethyl)-thiazole + ATP → 4-Methyl-5-(2-phosphoethyl)-thiazole + ADP + H+  (cytosol)
   Genes: SAD30_RS11105
   MetaNetX MNXR2946

Genes: SAD30_RS11105, SAD30_RS11100, 455227.3.1286_18.peg, 455227.3.1059_21.peg, SAD30_RS07995, SAD30_RS06115, SAD30_RS11095, SAD30_RS11110, 455227.3.1288_5.peg

Subsystem: Thiamine metabolism